One subsystem of 100886.328 (emmamglass/ProbioticsAndWomensHealth), a genome-scale metabolic model of Catenibacterium mitsuokai: 25 reactions and 60 genes.
The model file names no subsystems; reactions are grouped by the subsystem or pathway that their identifiers have in BiGG, VMH, KEGG or MetaCyc, so a group may be only a fragment of its pathway.
Identifiers like efc:EFAU004_00368 are KEGG genes, often of other species, which seem to stand in for this genome's matching genes.

1. Salicin 6-phosphate glucohydrolase, EC 3.2.1.86
   Salicin-6P + H2O ⇌ Saligenin + beta-D-Glucose 6-phosphate  (cytosol)
   Genes: efc:EFAU004_00368 or aarg:Aargi30884_19660 or erm:EYR00_06920 or erm:EYR00_10105 or lali:LA20249_08840 or erm:EYR00_13765 or erm:EYR00_11150 or erm:EYR00_01990 or absi:A9CBEGH2_19940 or cml:BN424_194 or ebm:SG0102_03660 or sof:NCTC11214_02786 or cia:BEN51_10300 or erm:EYR00_03250 or erm:EYR00_10095 or spat:A0O21_05415 or csr:Cspa_c10510 or ebm:SG0102_19660 or stk:STP_0655

2. Arbutin 6-phosphate glucohydrolase, EC 3.2.1.86
   Arbutin-6P + H2O ⇌ Quinol + beta-D-Glucose 6-phosphate  (cytosol)
   Genes: efc:EFAU004_00368 or aarg:Aargi30884_19660 or erm:EYR00_06920 or erm:EYR00_10105 or lali:LA20249_08840 or erm:EYR00_13765 or erm:EYR00_11150 or erm:EYR00_01990 or absi:A9CBEGH2_19940 or cml:BN424_194 or ebm:SG0102_03660 or sof:NCTC11214_02786 or cia:BEN51_10300 or erm:EYR00_03250 or erm:EYR00_10095 or spat:A0O21_05415 or csr:Cspa_c10510 or ebm:SG0102_19660 or stk:STP_0655

3. Glucokinase, EC 2.7.1.1, 2.7.1.2
   ATP + beta-D-Glucose ⇌ ADP + H+ + beta-D-Glucose 6-phosphate  (cytosol)
   Genes: rgu:A4W93_04245 or bstg:WT74_04680 or lch:Lcho_3330 or rdp:RD2015_3675 or myl:C3E77_01360 or cbe:Cbei_4565 or eav:EH197_06550 or care:LT85_3322 or erm:EYR00_06775

4. Glucose-6-Phosphate Isomerase, EC 5.1.3.15, 5.3.1.9
   D-glucose-6-phosphate ⇌ beta-D-Glucose 6-phosphate  (cytosol)
   Genes: ebm:SG0102_20510 or ers:K210_07615

5. Glucose-6-Phosphate Isomerase, EC 5.3.1.9
   beta-D-Glucose 6-phosphate ⇌ D-fructose-6-phosphate  (cytosol)
   Genes: ebm:SG0102_20510 or ers:K210_07615

6. 3-PGK, EC 2.7.2.3
   3-Phosphoglycerate + ATP ⇌ 1,3-Bisphospho-D-glycerate + ADP  (cytosol)
   Genes: erm:EYR00_14125

7. 3-phosphoglyceraldehyde dehydrogenase, EC 1.2.1.12, 1.2.1.59
   Glyceraldehyde3-phosphate + NAD + Phosphate ⇌ NADH + H+ + 1,3-Bisphospho-D-glycerate  (cytosol)
   Genes: mhg:MHY_27460

8. ALCOHOL-DEHYDROG-RXN, EC 1.1.1.1, 1.1.1.71
   Ethanol + NAD ⇌ NADH + H+ + Acetaldehyde  (cytosol)
   Genes: gao:A2G06_10135 or ebm:SG0102_06660

9. Aldehyde Dehydrogenase, Putative (Aldh), EC 1.2.1.3, 1.2.1.5
   H2O + NAD + Acetaldehyde ⇌ NADH + Acetate + 2 H+  (cytosol)
   Genes: ebm:SG0102_29590

10. Alpha-D-Glucose-1-Phosphate Phosphohydrolase, EC 3.1.3.10
   H2O + Glucose-1-phosphate → ALPHA-D-GLUCOSE + Phosphate  (cytosol)
   Genes: cbe:Cbei_4415

11. ATP:alpha-D-glucose 6-phosphotransferase, EC 2.7.1.1, 2.7.1.2
   ATP + ALPHA-D-GLUCOSE ⇌ 6-O-phosphonato-alpha-D-glucopyranose + ADP + H+  (cytosol)
   Genes: rgu:A4W93_04245 or bstg:WT74_04680 or lch:Lcho_3330 or rdp:RD2015_3675 or myl:C3E77_01360 or cbe:Cbei_4565 or eav:EH197_06550 or care:LT85_3322 or erm:EYR00_06775

12. RXN-6182, EC 5.3.1.9
   6-O-phosphonato-alpha-D-glucopyranose ⇌ 6-O-phosphonato-beta-D-fructofuranose  (cytosol)
   Genes: ebm:SG0102_20510 or ers:K210_07615

13. 6-phosphofructokinase, EC 2.7.1.11
   ATP + 6-O-phosphonato-beta-D-fructofuranose ⇌ ADP + H+ + 1,6-di-O-phosphonato-beta-D-fructofuranose  (cytosol)
   Genes: erm:EYR00_14825 or erm:EYR00_06900 or erm:EYR00_04940 or ebm:SG0102_20850

14. 1,6-Diphosphofructose aldolase, EC 4.1.2.13
   1,6-di-O-phosphonato-beta-D-fructofuranose ⇌ Glycerone-phosphate + Glyceraldehyde3-phosphate  (cytosol)
   Genes: erm:EYR00_01705

15. Triosephosphate Isomerase, EC 5.3.1.1
   Glyceraldehyde3-phosphate ⇌ Glycerone-phosphate  (cytosol)
   Genes: erm:EYR00_14120

16. Protein-N(pai)-phosphohistidine:sugar N(pai)-phosphotransferase, EC 2.7.1.69
   Protein N-pros-phosphohistidine + ALPHA-D-GLUCOSE ⇌ Protein histidine + 6-O-phosphonato-alpha-D-glucopyranose  (cytosol)
   Genes: med:MELS_0335 or tco:Theco_2225

17. Phosphoglucomutase, EC 5.4.2.2, 5.4.2.5
   Glucose-1-phosphate ⇌ D-glucose-6-phosphate  (cytosol)
   Genes: erm:EYR00_10860 or salx:SALLE_v1c03860

18. 2-Phospho-D-glycerate 2,3-phosphomutase, EC 5.4.2.1, 5.4.2.11, 5.4.2.12
   3-Phosphoglycerate ⇌ 2-Phospho-D-glycerate  (cytosol)
   Genes: dih:G7047_23820 or ebm:SG0102_05480 or strs:SSAL8618_05235

19. 14-3-2-protein, EC 4.2.1.11
   2-Phospho-D-glycerate ⇌ H2O + Phosphoenolpyruvate  (cytosol)
   Genes: sri:SELR_pSRC100040 or pfla:Pflav_081640

20. ATP:pyruvate 2-O-phosphotransferase, EC 2.7.1.40
   ADP + Phosphoenolpyruvate + H+ ⇌ ATP + Pyruvate  (cytosol)
   Genes: ebm:SG0102_12020

21. pyruvate dehydrogenase E1 component alpha subunit, EC 1.2.4.1, 2.2.1.6, 4.1.1.1
   Pyruvate + TPP + H+ → CO2 + 2-Hydroxyethyl-ThPP  (cytosol)
   Genes: erm:EYR00_14205 or ebm:SG0102_05620

22. (S)-Lactate:NAD+ oxidoreductase, EC 1.1.1.27
   L-Lactate + NAD ⇌ NADH + Pyruvate + H+  (cytosol)
   Genes: ciu:G4D55_14700 or fro:AALO17_22140

23. pyruvate synthase, EC 1.2.7.-, 1.2.7.1
   CoA + Pyruvate + 2 Oxidizedferredoxin ⇌ CO2 + Acetyl-CoA + H+ + 2 Reducedferredoxin  (cytosol)
   Genes: ebm:SG0102_20800

24. ATP:oxaloacetate carboxy-lyase (transphosphorylating), EC 4.1.1.49
   ATP + Oxaloacetate ⇌ ADP + CO2 + Phosphoenolpyruvate  (cytosol)
   Genes: bprm:CL3_20900

25. Aldose 1-epimerase, EC 5.1.3.3
   D-Glucose ⇌ beta-D-Glucose  (cytosol)
   Genes: synp:Syn7502_02178 or erm:EYR00_05085

Subsystem: Glycolysis / Gluconeogenesis